Vibrio_parahaemolyticus_RIMD_2210633_SEED_model (yw595/SEED): Histidine Degradation
Organism: Vibrio parahaemolyticus RIMD 2210633
4 reactions and 4 genes.

1. N-Formimino-L-glutamate formiminohydrolase (rxn01639), EC 3.5.3.8
   L-Glutamate + Formamide -> H2O + N-Formimino-L-glutamate  (cytosol)
   Genes: peg.1275

2. 4-imidazolone-5-propanoate amidohydrolase (rxn01642), EC 3.5.2.7
   H2O + 4-Imidazolone-5-propanoate -> N-Formimino-L-glutamate  (cytosol)
   Genes: peg.1276

3. 4,5-Dihydro-4-oxo-5-imidazolepropanoate hydro-lyase (rxn02085), EC 4.2.1.49
   4-Imidazolone-5-propanoate <-> H2O + Urocanate  (cytosol)
   Genes: peg.1274

4. L-Histidine ammonia-lyase (rxn00867), EC 4.3.1.3
   L-Histidine -> NH3 + Urocanate  (cytosol)
   Genes: peg.1273

Genes: peg.1275, peg.1276, peg.1274, peg.1273